Unassigned in Helicobacter pylori GAM96Ai
Subsystem of AGORA2 Helicobacter pylori GAM96Ai, a genome-scale metabolic model of Helicobacter pylori GAM96Ai, version 2.01. It holds 4 reactions and 3 genes.
Reactions are grouped by the subsystem they have in other AGORA2 strains.

reaction | equation | compartment | EC | gene rule | PMID
Propanoate:CoA ligase (AMP-forming) irreversible | ATP + H+ + Propionate → Propinol adenylate + Diphosphate | cytoplasm | - | HMPREF1430_RS02250 or WP_001968898.1 | -
Propinol Adenylate:Coa Ligase (AMP-Forming) Ec:6.2.1.17 Ec:6.2.1.1 | Propinol adenylate + CoA ⇌ AMP + H+ + Propanoyl-CoA | cytoplasm | 6.2.1.17 | HMPREF1430_RS02250 or WP_001968898.1 | -
Isocitrate:NADP+ Oxidoreductase (Decarboxylating) Ec:1.1.1.42 | Isocitrate + NADP+ ⇌ oxalatosuccinate(3-) + H+ + NADPH | cytoplasm | 1.1.1.42 | HMPREF1430_RS05920 | -
Oxalosuccinate:NADP+ Oxidoreductase (Decarboxylating) Ec:1.1.1.42 | oxalatosuccinate(3-) + H+ → 2-Oxoglutarate + CO2 | cytoplasm | 1.1.1.42 | HMPREF1430_RS05920 | -

Genes: HMPREF1430_RS05920, HMPREF1430_RS02250, WP_001968898.1